Organism: Escherichia coli O157:H7 str. Sakai
Category: Metabolite Pathway / Metabolic

## Description
The sulfur metabolism pathway starts in three possible ways. The first is the uptake of sulfate through an active transport reaction via a sulfate transport system containing an ATP-binding protein which hydrolyses ATP. Sulfate is converted by the sulfate adenylyltransferase enzymatic complex to adenosine phosphosulfate through the addition of adenine from a molecule of ATP, along with one phosphate group. Adenosine phosphosulfate is further converted to phoaphoadenosine phosphosulfate through an ATP hydrolysis and dehydrogenation reaction by the adenylyl-sulfate kinase. Phoaphoadenosine phosphosulfate is finally dehydrogenated and converted to sulfite by phosphoadenosine phosphosulfate reductase. This reaction requires magnesium, and adenosine 3',5'-diphosphate is the bi-product. A thioredoxin is also oxidized. Sulfite can also be produced from the dehydrogenation of cyanide along with the conversion of thiosulfate to thiocyanate by the thiosulfate sulfurtransferase enzymatic complex. Sulfite next undergoes a series of reactions that lead to the production of pyruvic acid, which is a precursor for pathways such as gluconeogenesis. The first reaction in this series is the conversion of sulfite to hydrogen sulfide through hygrogenation and the deoxygenation of sulfite to form a water molecule. The reaction is catalyzed by the sulfite reductase [NADPH] flavoprotein alpha and beta components. Siroheme, 4Fe-4S, flavin mononucleotide, and FAD function as cofactors or prosthetic groups. Hydrogen sulfide next undergoes dehydrogenation in a reversible reaction to form L-Cysteine and acetic acid, via the cysteine synthase complex and the coenzyme pyridoxal 5'-phosphate. L-Cysteine is dehydrogenated and converted to 2-aminoacrylic acid (a bronsted acid) and hydrogen sulfide(which may be reused) by a larger enzymatic complex composed of cysteine synthase A/B, protein malY, cystathionine-β-lyase, and tryptophanase, along with the coenzyme pyridoxal 5'-phosphate. 2-aminoacrylic acid isomerizes to 2-iminopropanoate, which along with a water molecule and a hydrogen ion is lastly converted to pyruvic acid and ammonium in a spontaneous fashion. The second possible initial starting point for sulfur metabolism is the import of taurine(an alternate sulfur source) into the cytoplasm via the taurine ABC transporter complex. Taurine, oxoglutaric acid, and oxygen are converted to sulfite by the alpha-ketoglutarate-dependent taurine dioxygenase. Carbon dioxide, succinic acid, and aminoacetaldehyde are bi-products of this reaction. Sulfite next enters pyruvic acid synthesis as already described. The third variant of sulfur metabolism starts with the import of an alkyl sulfate, in this case 1-butanesulfonate, into the cytoplasm via an aliphatic sulfonate ABC transporter complex which hydrolyses ATP. 1-butanesulfonate is dehydrogenated and along with oxygen is converted to sulfite and betaine aldehyde by the FMNH2-dependent alkanesulfonate monooxygenase enzyme. Water and flavin mononucleotide(which is used in a subsequent reaction as a prosthetic group) are also produced. Sulfite is next converted to pyruvic acid by the process already described.

## References
PMID 2185135, PMID 1316900, PMID 9278503, PMID 16738553, PMID 1332767, PMID 8955387, PMID 3045764, PMID 1712397, PMID 9097039, PMID 14672665, PMID 7982894, PMID 9205

Pathway: Sulfur Metabolism (Ethanesulfonate) (SMP0440667)